Water-water cycle in an organism or community that the file does not name (part 47 of 57)
Subsystem of Model Exported from COBRA Toolbox (emilpaulitz/PCM), a genome-scale metabolic model of an organism or community that the file does not name. It holds 1323 reactions and 61 genes.

reaction | equation | compartment | EC | gene rule | PMID
photosystem II | 2 H2O, water [chloroplast] + 4 H+, proton [chloroplast] + 4 Photon [chloroplast] + 2 Plastoquinone-9 [chloroplast] + 0.00847227 prot_G00279 [chloroplast] + 0.0043989 prot_G00287 [chloroplast] + 0.00585607 prot_G00307 [chloroplast] + 0.00411388 prot_G00566 [chloroplast] + 0.00354605 prot_G00567 [chloroplast] + 0.00863284 prot_G00585 [chloroplast] + 0.0105903 prot_G00714 [chloroplast] + 0.00334461 prot_G00915 [chloroplast] + 0.00721216 prot_G01119 [chloroplast] + 0.0170967 prot_G01589 [chloroplast] + 0.00340117 prot_G01626 [chloroplast] + 0.0118793 prot_G01641 [chloroplast] + 0.00884852 prot_G01678 [chloroplast] + 0.0266649 prot_G01705 [chloroplast] + 0.00342562 prot_P56779 [chloroplast] + 0.00150243 prot_P56781 [chloroplast] + 0.0025454 prot_P56782 [chloroplast] + 0.00239724 prot_P56790 [chloroplast] + 0.00163125 prot_P60129 [chloroplast] + 0.00139477 prot_P61839 [chloroplast] + 0.00161446 prot_P62095 [chloroplast] + 0.00152104 prot_P62100 [chloroplast] + 0.00138054 prot_P62109 [chloroplast] + 0.00172321 prot_P62113 [chloroplast] → O2, oxygen [chloroplast] + 4 H+, proton [thylakoidLumen] + 2 Plastoquinol-9 [chloroplast] | several | 1.10.3.9 | ATTaz_0_CG10050 and ATTaz_0_CG10250 and ATTaz_0_CG10360 and ATTaz_0_CG10700 and ATTaz_0_CG10710 and ATTaz_0_1G42060 and ATTaz_0_1G59500 and ATTaz_0_1G70150 and ATTaz_0_2G13910 and ATTaz_0_2G29660 and ATTaz_0_2G29860 and ATTaz_0_3G30370 and ATTaz_0_3G46400 and ATTaz_0_4G28460 and AtCg00070 and AtCg00080 and AtCg00220 and AtCg00300 and AtCg00550 and AtCg00560 and AtCg00570 and AtCg00580 and AtCg00690 and AtCg00700 | -
photosystem II | 2 H2O, water [chloroplast] + 4 H+, proton [chloroplast] + 4 Photon [chloroplast] + 2 Plastoquinone-9 [chloroplast] + 0.00847227 prot_G00279 [chloroplast] + 0.0043989 prot_G00287 [chloroplast] + 0.00585607 prot_G00307 [chloroplast] + 0.00411388 prot_G00566 [chloroplast] + 0.00354605 prot_G00567 [chloroplast] + 0.00863284 prot_G00585 [chloroplast] + 0.0105903 prot_G00714 [chloroplast] + 0.00334461 prot_G00915 [chloroplast] + 0.00721216 prot_G01119 [chloroplast] + 0.0170967 prot_G01589 [chloroplast] + 0.00340117 prot_G01624 [chloroplast] + 0.0118793 prot_G01703 [chloroplast] + 0.0266649 prot_G01705 [chloroplast] + 0.0114665 prot_G01724 [chloroplast] + 0.00342562 prot_P56779 [chloroplast] + 0.00150243 prot_P56781 [chloroplast] + 0.0025454 prot_P56782 [chloroplast] + 0.00239724 prot_P56790 [chloroplast] + 0.00163125 prot_P60129 [chloroplast] + 0.00139477 prot_P61839 [chloroplast] + 0.00161446 prot_P62095 [chloroplast] + 0.00152104 prot_P62100 [chloroplast] + 0.00138054 prot_P62109 [chloroplast] + 0.00172321 prot_P62113 [chloroplast] → O2, oxygen [chloroplast] + 4 H+, proton [thylakoidLumen] + 2 Plastoquinol-9 [chloroplast] | several | 1.10.3.9 | ATTaz_0_CG10110 and ATTaz_0_CG10310 and ATTaz_0_CG10360 and ATTaz_0_CG10570 and ATTaz_0_CG10700 and ATTaz_0_1G42060 and ATTaz_0_1G59500 and ATTaz_0_1G70150 and ATTaz_0_2G13910 and ATTaz_0_2G29660 and ATTaz_0_2G29860 and ATTaz_0_3G30370 and ATTaz_0_3G46400 and ATTaz_0_4G28460 and AtCg00070 and AtCg00080 and AtCg00220 and AtCg00300 and AtCg00550 and AtCg00560 and AtCg00570 and AtCg00580 and AtCg00690 and AtCg00700 | -
photosystem II | 2 H2O, water [chloroplast] + 4 H+, proton [chloroplast] + 4 Photon [chloroplast] + 2 Plastoquinone-9 [chloroplast] + 0.00847227 prot_G00279 [chloroplast] + 0.0043989 prot_G00287 [chloroplast] + 0.00585607 prot_G00307 [chloroplast] + 0.00411388 prot_G00566 [chloroplast] + 0.00354605 prot_G00567 [chloroplast] + 0.00863284 prot_G00585 [chloroplast] + 0.0105903 prot_G00714 [chloroplast] + 0.00334461 prot_G00915 [chloroplast] + 0.00721216 prot_G01119 [chloroplast] + 0.0170967 prot_G01597 [chloroplast] + 0.00340117 prot_G01626 [chloroplast] + 0.0118793 prot_G01703 [chloroplast] + 0.0266649 prot_G01705 [chloroplast] + 0.0114665 prot_G01724 [chloroplast] + 0.00342562 prot_P56779 [chloroplast] + 0.00150243 prot_P56781 [chloroplast] + 0.0025454 prot_P56782 [chloroplast] + 0.00239724 prot_P56790 [chloroplast] + 0.00163125 prot_P60129 [chloroplast] + 0.00139477 prot_P61839 [chloroplast] + 0.00161446 prot_P62095 [chloroplast] + 0.00152104 prot_P62100 [chloroplast] + 0.00138054 prot_P62109 [chloroplast] + 0.00172321 prot_P62113 [chloroplast] → O2, oxygen [chloroplast] + 4 H+, proton [thylakoidLumen] + 2 Plastoquinol-9 [chloroplast] | several | 1.10.3.9 | ATTaz_0_CG10110 and ATTaz_0_CG10310 and ATTaz_0_CG10360 and ATTaz_0_CG10560 and ATTaz_0_CG10710 and ATTaz_0_1G42060 and ATTaz_0_1G59500 and ATTaz_0_1G70150 and ATTaz_0_2G13910 and ATTaz_0_2G29660 and ATTaz_0_2G29860 and ATTaz_0_3G30370 and ATTaz_0_3G46400 and ATTaz_0_4G28460 and AtCg00070 and AtCg00080 and AtCg00220 and AtCg00300 and AtCg00550 and AtCg00560 and AtCg00570 and AtCg00580 and AtCg00690 and AtCg00700 | -
photosystem II | 2 H2O, water [chloroplast] + 4 H+, proton [chloroplast] + 4 Photon [chloroplast] + 2 Plastoquinone-9 [chloroplast] + 0.00847227 prot_G00279 [chloroplast] + 0.0043989 prot_G00287 [chloroplast] + 0.00585607 prot_G00307 [chloroplast] + 0.00411388 prot_G00566 [chloroplast] + 0.00354605 prot_G00567 [chloroplast] + 0.00863284 prot_G00585 [chloroplast] + 0.0105903 prot_G00714 [chloroplast] + 0.00334461 prot_G00915 [chloroplast] + 0.00721216 prot_G01119 [chloroplast] + 0.0170967 prot_G01597 [chloroplast] + 0.00340117 prot_G01624 [chloroplast] + 0.011025 prot_G01648 [chloroplast] + 0.0266649 prot_G01705 [chloroplast] + 0.0114665 prot_G01724 [chloroplast] + 0.00342562 prot_P56779 [chloroplast] + 0.00150243 prot_P56781 [chloroplast] + 0.0025454 prot_P56782 [chloroplast] + 0.00239724 prot_P56790 [chloroplast] + 0.00163125 prot_P60129 [chloroplast] + 0.00139477 prot_P61839 [chloroplast] + 0.00161446 prot_P62095 [chloroplast] + 0.00152104 prot_P62100 [chloroplast] + 0.00138054 prot_P62109 [chloroplast] + 0.00172321 prot_P62113 [chloroplast] → O2, oxygen [chloroplast] + 4 H+, proton [thylakoidLumen] + 2 Plastoquinol-9 [chloroplast] | several | 1.10.3.9 | ATTaz_0_CG10190 and ATTaz_0_CG10310 and ATTaz_0_CG10360 and ATTaz_0_CG10560 and ATTaz_0_CG10570 and ATTaz_0_1G42060 and ATTaz_0_1G59500 and ATTaz_0_1G70150 and ATTaz_0_2G13910 and ATTaz_0_2G29660 and ATTaz_0_2G29860 and ATTaz_0_3G30370 and ATTaz_0_3G46400 and ATTaz_0_4G28460 and AtCg00070 and AtCg00080 and AtCg00220 and AtCg00300 and AtCg00550 and AtCg00560 and AtCg00570 and AtCg00580 and AtCg00690 and AtCg00700 | -
photosystem II | 2 H2O, water [chloroplast] + 4 H+, proton [chloroplast] + 4 Photon [chloroplast] + 2 Plastoquinone-9 [chloroplast] + 0.00847227 prot_G00279 [chloroplast] + 0.0043989 prot_G00287 [chloroplast] + 0.00585607 prot_G00307 [chloroplast] + 0.00411388 prot_G00566 [chloroplast] + 0.00354605 prot_G00567 [chloroplast] + 0.00863284 prot_G00585 [chloroplast] + 0.0105903 prot_G00714 [chloroplast] + 0.00334461 prot_G00915 [chloroplast] + 0.00721216 prot_G01119 [chloroplast] + 0.0170967 prot_G01589 [chloroplast] + 0.00340117 prot_G01624 [chloroplast] + 0.00884852 prot_G01678 [chloroplast] + 0.0118793 prot_G01703 [chloroplast] + 0.0266649 prot_G01705 [chloroplast] + 0.00342562 prot_P56779 [chloroplast] + 0.00150243 prot_P56781 [chloroplast] + 0.0025454 prot_P56782 [chloroplast] + 0.00239724 prot_P56790 [chloroplast] + 0.00163125 prot_P60129 [chloroplast] + 0.00139477 prot_P61839 [chloroplast] + 0.00161446 prot_P62095 [chloroplast] + 0.00152104 prot_P62100 [chloroplast] + 0.00138054 prot_P62109 [chloroplast] + 0.00172321 prot_P62113 [chloroplast] → O2, oxygen [chloroplast] + 4 H+, proton [thylakoidLumen] + 2 Plastoquinol-9 [chloroplast] | several | 1.10.3.9 | ATTaz_0_CG10110 and ATTaz_0_CG10250 and ATTaz_0_CG10360 and ATTaz_0_CG10570 and ATTaz_0_CG10700 and ATTaz_0_1G42060 and ATTaz_0_1G59500 and ATTaz_0_1G70150 and ATTaz_0_2G13910 and ATTaz_0_2G29660 and ATTaz_0_2G29860 and ATTaz_0_3G30370 and ATTaz_0_3G46400 and ATTaz_0_4G28460 and AtCg00070 and AtCg00080 and AtCg00220 and AtCg00300 and AtCg00550 and AtCg00560 and AtCg00570 and AtCg00580 and AtCg00690 and AtCg00700 | -
photosystem II | 2 H2O, water [chloroplast] + 4 H+, proton [chloroplast] + 4 Photon [chloroplast] + 2 Plastoquinone-9 [chloroplast] + 0.00847227 prot_G00279 [chloroplast] + 0.0043989 prot_G00287 [chloroplast] + 0.00585607 prot_G00307 [chloroplast] + 0.00411388 prot_G00566 [chloroplast] + 0.00354605 prot_G00567 [chloroplast] + 0.00863284 prot_G00585 [chloroplast] + 0.00334461 prot_G00915 [chloroplast] + 0.00721216 prot_G01119 [chloroplast] + 0.0106272 prot_G01304 [chloroplast] + 0.0170967 prot_G01589 [chloroplast] + 0.011025 prot_G01648 [chloroplast] + 0.00884852 prot_G01678 [chloroplast] + 0.00340117 prot_G01683 [chloroplast] + 0.0266649 prot_G01705 [chloroplast] + 0.00342562 prot_P56779 [chloroplast] + 0.00150243 prot_P56781 [chloroplast] + 0.0025454 prot_P56782 [chloroplast] + 0.00239724 prot_P56790 [chloroplast] + 0.00163125 prot_P60129 [chloroplast] + 0.00139477 prot_P61839 [chloroplast] + 0.00161446 prot_P62095 [chloroplast] + 0.00152104 prot_P62100 [chloroplast] + 0.00138054 prot_P62109 [chloroplast] + 0.00172321 prot_P62113 [chloroplast] → O2, oxygen [chloroplast] + 4 H+, proton [thylakoidLumen] + 2 Plastoquinol-9 [chloroplast] | several | 1.10.3.9 | ATTaz_0_CG10190 and ATTaz_0_CG10250 and ATTaz_0_CG10360 and ATTaz_0_CG10700 and ATTaz_0_CG11000 and ATTaz_0_1G42060 and ATTaz_0_1G59500 and ATTaz_0_1G70150 and ATTaz_0_2G13910 and ATTaz_0_2G29660 and ATTaz_0_2G29860 and ATTaz_0_3G30370 and ATTaz_0_4G28460 and ATTaz_0_5G64940 and AtCg00070 and AtCg00080 and AtCg00220 and AtCg00300 and AtCg00550 and AtCg00560 and AtCg00570 and AtCg00580 and AtCg00690 and AtCg00700 | -
photosystem II | 2 H2O, water [chloroplast] + 4 H+, proton [chloroplast] + 4 Photon [chloroplast] + 2 Plastoquinone-9 [chloroplast] + 0.00847227 prot_G00279 [chloroplast] + 0.0043989 prot_G00287 [chloroplast] + 0.00585607 prot_G00307 [chloroplast] + 0.00411388 prot_G00566 [chloroplast] + 0.00354605 prot_G00567 [chloroplast] + 0.00863284 prot_G00585 [chloroplast] + 0.0105903 prot_G00714 [chloroplast] + 0.00334461 prot_G00915 [chloroplast] + 0.00721216 prot_G01119 [chloroplast] + 0.0170967 prot_G01597 [chloroplast] + 0.00340117 prot_G01626 [chloroplast] + 0.00884852 prot_G01678 [chloroplast] + 0.0118793 prot_G01703 [chloroplast] + 0.0266649 prot_G01705 [chloroplast] + 0.00342562 prot_P56779 [chloroplast] + 0.00150243 prot_P56781 [chloroplast] + 0.0025454 prot_P56782 [chloroplast] + 0.00239724 prot_P56790 [chloroplast] + 0.00163125 prot_P60129 [chloroplast] + 0.00139477 prot_P61839 [chloroplast] + 0.00161446 prot_P62095 [chloroplast] + 0.00152104 prot_P62100 [chloroplast] + 0.00138054 prot_P62109 [chloroplast] + 0.00172321 prot_P62113 [chloroplast] → O2, oxygen [chloroplast] + 4 H+, proton [thylakoidLumen] + 2 Plastoquinol-9 [chloroplast] | several | 1.10.3.9 | ATTaz_0_CG10110 and ATTaz_0_CG10250 and ATTaz_0_CG10360 and ATTaz_0_CG10560 and ATTaz_0_CG10710 and ATTaz_0_1G42060 and ATTaz_0_1G59500 and ATTaz_0_1G70150 and ATTaz_0_2G13910 and ATTaz_0_2G29660 and ATTaz_0_2G29860 and ATTaz_0_3G30370 and ATTaz_0_3G46400 and ATTaz_0_4G28460 and AtCg00070 and AtCg00080 and AtCg00220 and AtCg00300 and AtCg00550 and AtCg00560 and AtCg00570 and AtCg00580 and AtCg00690 and AtCg00700 | -
photosystem II | 2 H2O, water [chloroplast] + 4 H+, proton [chloroplast] + 4 Photon [chloroplast] + 2 Plastoquinone-9 [chloroplast] + 0.00847227 prot_G00279 [chloroplast] + 0.0043989 prot_G00287 [chloroplast] + 0.00585607 prot_G00307 [chloroplast] + 0.00411388 prot_G00566 [chloroplast] + 0.00354605 prot_G00567 [chloroplast] + 0.00863284 prot_G00585 [chloroplast] + 0.0105903 prot_G00714 [chloroplast] + 0.00334461 prot_G00915 [chloroplast] + 0.00721216 prot_G01119 [chloroplast] + 0.0170967 prot_G01589 [chloroplast] + 0.00340117 prot_G01624 [chloroplast] + 0.0118793 prot_G01641 [chloroplast] + 0.0266649 prot_G01705 [chloroplast] + 0.0114665 prot_G01724 [chloroplast] + 0.00342562 prot_P56779 [chloroplast] + 0.00150243 prot_P56781 [chloroplast] + 0.0025454 prot_P56782 [chloroplast] + 0.00239724 prot_P56790 [chloroplast] + 0.00163125 prot_P60129 [chloroplast] + 0.00139477 prot_P61839 [chloroplast] + 0.00161446 prot_P62095 [chloroplast] + 0.00152104 prot_P62100 [chloroplast] + 0.00138054 prot_P62109 [chloroplast] + 0.00172321 prot_P62113 [chloroplast] → O2, oxygen [chloroplast] + 4 H+, proton [thylakoidLumen] + 2 Plastoquinol-9 [chloroplast] | several | 1.10.3.9 | ATTaz_0_CG10050 and ATTaz_0_CG10310 and ATTaz_0_CG10360 and ATTaz_0_CG10570 and ATTaz_0_CG10700 and ATTaz_0_1G42060 and ATTaz_0_1G59500 and ATTaz_0_1G70150 and ATTaz_0_2G13910 and ATTaz_0_2G29660 and ATTaz_0_2G29860 and ATTaz_0_3G30370 and ATTaz_0_3G46400 and ATTaz_0_4G28460 and AtCg00070 and AtCg00080 and AtCg00220 and AtCg00300 and AtCg00550 and AtCg00560 and AtCg00570 and AtCg00580 and AtCg00690 and AtCg00700 | -
photosystem II | 2 H2O, water [chloroplast] + 4 H+, proton [chloroplast] + 4 Photon [chloroplast] + 2 Plastoquinone-9 [chloroplast] + 0.00847227 prot_G00279 [chloroplast] + 0.0043989 prot_G00287 [chloroplast] + 0.00585607 prot_G00307 [chloroplast] + 0.00411388 prot_G00566 [chloroplast] + 0.00354605 prot_G00567 [chloroplast] + 0.00863284 prot_G00585 [chloroplast] + 0.0105903 prot_G00714 [chloroplast] + 0.00334461 prot_G00915 [chloroplast] + 0.00721216 prot_G01119 [chloroplast] + 0.0170967 prot_G01597 [chloroplast] + 0.00340117 prot_G01626 [chloroplast] + 0.0118793 prot_G01641 [chloroplast] + 0.0266649 prot_G01705 [chloroplast] + 0.0114665 prot_G01724 [chloroplast] + 0.00342562 prot_P56779 [chloroplast] + 0.00150243 prot_P56781 [chloroplast] + 0.0025454 prot_P56782 [chloroplast] + 0.00239724 prot_P56790 [chloroplast] + 0.00163125 prot_P60129 [chloroplast] + 0.00139477 prot_P61839 [chloroplast] + 0.00161446 prot_P62095 [chloroplast] + 0.00152104 prot_P62100 [chloroplast] + 0.00138054 prot_P62109 [chloroplast] + 0.00172321 prot_P62113 [chloroplast] → O2, oxygen [chloroplast] + 4 H+, proton [thylakoidLumen] + 2 Plastoquinol-9 [chloroplast] | several | 1.10.3.9 | ATTaz_0_CG10050 and ATTaz_0_CG10310 and ATTaz_0_CG10360 and ATTaz_0_CG10560 and ATTaz_0_CG10710 and ATTaz_0_1G42060 and ATTaz_0_1G59500 and ATTaz_0_1G70150 and ATTaz_0_2G13910 and ATTaz_0_2G29660 and ATTaz_0_2G29860 and ATTaz_0_3G30370 and ATTaz_0_3G46400 and ATTaz_0_4G28460 and AtCg00070 and AtCg00080 and AtCg00220 and AtCg00300 and AtCg00550 and AtCg00560 and AtCg00570 and AtCg00580 and AtCg00690 and AtCg00700 | -
photosystem II | 2 H2O, water [chloroplast] + 4 H+, proton [chloroplast] + 4 Photon [chloroplast] + 2 Plastoquinone-9 [chloroplast] + 0.00847227 prot_G00279 [chloroplast] + 0.0043989 prot_G00287 [chloroplast] + 0.00585607 prot_G00307 [chloroplast] + 0.00411388 prot_G00566 [chloroplast] + 0.00354605 prot_G00567 [chloroplast] + 0.00863284 prot_G00585 [chloroplast] + 0.0105903 prot_G00714 [chloroplast] + 0.00334461 prot_G00915 [chloroplast] + 0.00721216 prot_G01119 [chloroplast] + 0.0170967 prot_G01597 [chloroplast] + 0.00340117 prot_G01624 [chloroplast] + 0.011025 prot_G01648 [chloroplast] + 0.00884852 prot_G01678 [chloroplast] + 0.0266649 prot_G01705 [chloroplast] + 0.00342562 prot_P56779 [chloroplast] + 0.00150243 prot_P56781 [chloroplast] + 0.0025454 prot_P56782 [chloroplast] + 0.00239724 prot_P56790 [chloroplast] + 0.00163125 prot_P60129 [chloroplast] + 0.00139477 prot_P61839 [chloroplast] + 0.00161446 prot_P62095 [chloroplast] + 0.00152104 prot_P62100 [chloroplast] + 0.00138054 prot_P62109 [chloroplast] + 0.00172321 prot_P62113 [chloroplast] → O2, oxygen [chloroplast] + 4 H+, proton [thylakoidLumen] + 2 Plastoquinol-9 [chloroplast] | several | 1.10.3.9 | ATTaz_0_CG10190 and ATTaz_0_CG10250 and ATTaz_0_CG10360 and ATTaz_0_CG10560 and ATTaz_0_CG10570 and ATTaz_0_1G42060 and ATTaz_0_1G59500 and ATTaz_0_1G70150 and ATTaz_0_2G13910 and ATTaz_0_2G29660 and ATTaz_0_2G29860 and ATTaz_0_3G30370 and ATTaz_0_3G46400 and ATTaz_0_4G28460 and AtCg00070 and AtCg00080 and AtCg00220 and AtCg00300 and AtCg00550 and AtCg00560 and AtCg00570 and AtCg00580 and AtCg00690 and AtCg00700 | -
photosystem II | 2 H2O, water [chloroplast] + 4 H+, proton [chloroplast] + 4 Photon [chloroplast] + 2 Plastoquinone-9 [chloroplast] + 0.00847227 prot_G00279 [chloroplast] + 0.0043989 prot_G00287 [chloroplast] + 0.00585607 prot_G00307 [chloroplast] + 0.00411388 prot_G00566 [chloroplast] + 0.00354605 prot_G00567 [chloroplast] + 0.00863284 prot_G00585 [chloroplast] + 0.0105903 prot_G00714 [chloroplast] + 0.00334461 prot_G00915 [chloroplast] + 0.00721216 prot_G01119 [chloroplast] + 0.0170967 prot_G01589 [chloroplast] + 0.00340117 prot_G01624 [chloroplast] + 0.0118793 prot_G01641 [chloroplast] + 0.00884852 prot_G01678 [chloroplast] + 0.0266649 prot_G01705 [chloroplast] + 0.00342562 prot_P56779 [chloroplast] + 0.00150243 prot_P56781 [chloroplast] + 0.0025454 prot_P56782 [chloroplast] + 0.00239724 prot_P56790 [chloroplast] + 0.00163125 prot_P60129 [chloroplast] + 0.00139477 prot_P61839 [chloroplast] + 0.00161446 prot_P62095 [chloroplast] + 0.00152104 prot_P62100 [chloroplast] + 0.00138054 prot_P62109 [chloroplast] + 0.00172321 prot_P62113 [chloroplast] → O2, oxygen [chloroplast] + 4 H+, proton [thylakoidLumen] + 2 Plastoquinol-9 [chloroplast] | several | 1.10.3.9 | ATTaz_0_CG10050 and ATTaz_0_CG10250 and ATTaz_0_CG10360 and ATTaz_0_CG10570 and ATTaz_0_CG10700 and ATTaz_0_1G42060 and ATTaz_0_1G59500 and ATTaz_0_1G70150 and ATTaz_0_2G13910 and ATTaz_0_2G29660 and ATTaz_0_2G29860 and ATTaz_0_3G30370 and ATTaz_0_3G46400 and ATTaz_0_4G28460 and AtCg00070 and AtCg00080 and AtCg00220 and AtCg00300 and AtCg00550 and AtCg00560 and AtCg00570 and AtCg00580 and AtCg00690 and AtCg00700 | -
photosystem II | 2 H2O, water [chloroplast] + 4 H+, proton [chloroplast] + 4 Photon [chloroplast] + 2 Plastoquinone-9 [chloroplast] + 0.00847227 prot_G00279 [chloroplast] + 0.0043989 prot_G00287 [chloroplast] + 0.00585607 prot_G00307 [chloroplast] + 0.00411388 prot_G00566 [chloroplast] + 0.00354605 prot_G00567 [chloroplast] + 0.00863284 prot_G00585 [chloroplast] + 0.0105903 prot_G00714 [chloroplast] + 0.00334461 prot_G00915 [chloroplast] + 0.00721216 prot_G01119 [chloroplast] + 0.0170967 prot_G01597 [chloroplast] + 0.00340117 prot_G01626 [chloroplast] + 0.0118793 prot_G01641 [chloroplast] + 0.00884852 prot_G01678 [chloroplast] + 0.0266649 prot_G01705 [chloroplast] + 0.00342562 prot_P56779 [chloroplast] + 0.00150243 prot_P56781 [chloroplast] + 0.0025454 prot_P56782 [chloroplast] + 0.00239724 prot_P56790 [chloroplast] + 0.00163125 prot_P60129 [chloroplast] + 0.00139477 prot_P61839 [chloroplast] + 0.00161446 prot_P62095 [chloroplast] + 0.00152104 prot_P62100 [chloroplast] + 0.00138054 prot_P62109 [chloroplast] + 0.00172321 prot_P62113 [chloroplast] → O2, oxygen [chloroplast] + 4 H+, proton [thylakoidLumen] + 2 Plastoquinol-9 [chloroplast] | several | 1.10.3.9 | ATTaz_0_CG10050 and ATTaz_0_CG10250 and ATTaz_0_CG10360 and ATTaz_0_CG10560 and ATTaz_0_CG10710 and ATTaz_0_1G42060 and ATTaz_0_1G59500 and ATTaz_0_1G70150 and ATTaz_0_2G13910 and ATTaz_0_2G29660 and ATTaz_0_2G29860 and ATTaz_0_3G30370 and ATTaz_0_3G46400 and ATTaz_0_4G28460 and AtCg00070 and AtCg00080 and AtCg00220 and AtCg00300 and AtCg00550 and AtCg00560 and AtCg00570 and AtCg00580 and AtCg00690 and AtCg00700 | -
photosystem II | 2 H2O, water [chloroplast] + 4 H+, proton [chloroplast] + 4 Photon [chloroplast] + 2 Plastoquinone-9 [chloroplast] + 0.00847227 prot_G00279 [chloroplast] + 0.0043989 prot_G00287 [chloroplast] + 0.00585607 prot_G00307 [chloroplast] + 0.00411388 prot_G00566 [chloroplast] + 0.00354605 prot_G00567 [chloroplast] + 0.00863284 prot_G00585 [chloroplast] + 0.0105903 prot_G00714 [chloroplast] + 0.00334461 prot_G00915 [chloroplast] + 0.00721216 prot_G01119 [chloroplast] + 0.0170967 prot_G01597 [chloroplast] + 0.00340117 prot_G01624 [chloroplast] + 0.0118793 prot_G01703 [chloroplast] + 0.0266649 prot_G01705 [chloroplast] + 0.0114665 prot_G01724 [chloroplast] + 0.00342562 prot_P56779 [chloroplast] + 0.00150243 prot_P56781 [chloroplast] + 0.0025454 prot_P56782 [chloroplast] + 0.00239724 prot_P56790 [chloroplast] + 0.00163125 prot_P60129 [chloroplast] + 0.00139477 prot_P61839 [chloroplast] + 0.00161446 prot_P62095 [chloroplast] + 0.00152104 prot_P62100 [chloroplast] + 0.00138054 prot_P62109 [chloroplast] + 0.00172321 prot_P62113 [chloroplast] → O2, oxygen [chloroplast] + 4 H+, proton [thylakoidLumen] + 2 Plastoquinol-9 [chloroplast] | several | 1.10.3.9 | ATTaz_0_CG10110 and ATTaz_0_CG10310 and ATTaz_0_CG10360 and ATTaz_0_CG10560 and ATTaz_0_CG10570 and ATTaz_0_1G42060 and ATTaz_0_1G59500 and ATTaz_0_1G70150 and ATTaz_0_2G13910 and ATTaz_0_2G29660 and ATTaz_0_2G29860 and ATTaz_0_3G30370 and ATTaz_0_3G46400 and ATTaz_0_4G28460 and AtCg00070 and AtCg00080 and AtCg00220 and AtCg00300 and AtCg00550 and AtCg00560 and AtCg00570 and AtCg00580 and AtCg00690 and AtCg00700 | -
photosystem II | 2 H2O, water [chloroplast] + 4 H+, proton [chloroplast] + 4 Photon [chloroplast] + 2 Plastoquinone-9 [chloroplast] + 0.00847227 prot_G00279 [chloroplast] + 0.0043989 prot_G00287 [chloroplast] + 0.00585607 prot_G00307 [chloroplast] + 0.00411388 prot_G00566 [chloroplast] + 0.00354605 prot_G00567 [chloroplast] + 0.00863284 prot_G00585 [chloroplast] + 0.0105903 prot_G00714 [chloroplast] + 0.00334461 prot_G00915 [chloroplast] + 0.00721216 prot_G01119 [chloroplast] + 0.0170967 prot_G01597 [chloroplast] + 0.00340117 prot_G01624 [chloroplast] + 0.00884852 prot_G01678 [chloroplast] + 0.0118793 prot_G01703 [chloroplast] + 0.0266649 prot_G01705 [chloroplast] + 0.00342562 prot_P56779 [chloroplast] + 0.00150243 prot_P56781 [chloroplast] + 0.0025454 prot_P56782 [chloroplast] + 0.00239724 prot_P56790 [chloroplast] + 0.00163125 prot_P60129 [chloroplast] + 0.00139477 prot_P61839 [chloroplast] + 0.00161446 prot_P62095 [chloroplast] + 0.00152104 prot_P62100 [chloroplast] + 0.00138054 prot_P62109 [chloroplast] + 0.00172321 prot_P62113 [chloroplast] → O2, oxygen [chloroplast] + 4 H+, proton [thylakoidLumen] + 2 Plastoquinol-9 [chloroplast] | several | 1.10.3.9 | ATTaz_0_CG10110 and ATTaz_0_CG10250 and ATTaz_0_CG10360 and ATTaz_0_CG10560 and ATTaz_0_CG10570 and ATTaz_0_1G42060 and ATTaz_0_1G59500 and ATTaz_0_1G70150 and ATTaz_0_2G13910 and ATTaz_0_2G29660 and ATTaz_0_2G29860 and ATTaz_0_3G30370 and ATTaz_0_3G46400 and ATTaz_0_4G28460 and AtCg00070 and AtCg00080 and AtCg00220 and AtCg00300 and AtCg00550 and AtCg00560 and AtCg00570 and AtCg00580 and AtCg00690 and AtCg00700 | -
photosystem II | 2 H2O, water [chloroplast] + 4 H+, proton [chloroplast] + 4 Photon [chloroplast] + 2 Plastoquinone-9 [chloroplast] + 0.00847227 prot_G00279 [chloroplast] + 0.0043989 prot_G00287 [chloroplast] + 0.00585607 prot_G00307 [chloroplast] + 0.00411388 prot_G00566 [chloroplast] + 0.00354605 prot_G00567 [chloroplast] + 0.00863284 prot_G00585 [chloroplast] + 0.0105903 prot_G00714 [chloroplast] + 0.00334461 prot_G00915 [chloroplast] + 0.00721216 prot_G01119 [chloroplast] + 0.0170967 prot_G01597 [chloroplast] + 0.00340117 prot_G01624 [chloroplast] + 0.0118793 prot_G01641 [chloroplast] + 0.0266649 prot_G01705 [chloroplast] + 0.0114665 prot_G01724 [chloroplast] + 0.00342562 prot_P56779 [chloroplast] + 0.00150243 prot_P56781 [chloroplast] + 0.0025454 prot_P56782 [chloroplast] + 0.00239724 prot_P56790 [chloroplast] + 0.00163125 prot_P60129 [chloroplast] + 0.00139477 prot_P61839 [chloroplast] + 0.00161446 prot_P62095 [chloroplast] + 0.00152104 prot_P62100 [chloroplast] + 0.00138054 prot_P62109 [chloroplast] + 0.00172321 prot_P62113 [chloroplast] → O2, oxygen [chloroplast] + 4 H+, proton [thylakoidLumen] + 2 Plastoquinol-9 [chloroplast] | several | 1.10.3.9 | ATTaz_0_CG10050 and ATTaz_0_CG10310 and ATTaz_0_CG10360 and ATTaz_0_CG10560 and ATTaz_0_CG10570 and ATTaz_0_1G42060 and ATTaz_0_1G59500 and ATTaz_0_1G70150 and ATTaz_0_2G13910 and ATTaz_0_2G29660 and ATTaz_0_2G29860 and ATTaz_0_3G30370 and ATTaz_0_3G46400 and ATTaz_0_4G28460 and AtCg00070 and AtCg00080 and AtCg00220 and AtCg00300 and AtCg00550 and AtCg00560 and AtCg00570 and AtCg00580 and AtCg00690 and AtCg00700 | -
photosystem II | 2 H2O, water [chloroplast] + 4 H+, proton [chloroplast] + 4 Photon [chloroplast] + 2 Plastoquinone-9 [chloroplast] + 0.00847227 prot_G00279 [chloroplast] + 0.0043989 prot_G00287 [chloroplast] + 0.00585607 prot_G00307 [chloroplast] + 0.00411388 prot_G00566 [chloroplast] + 0.00354605 prot_G00567 [chloroplast] + 0.00863284 prot_G00585 [chloroplast] + 0.0105903 prot_G00714 [chloroplast] + 0.00334461 prot_G00915 [chloroplast] + 0.00721216 prot_G01119 [chloroplast] + 0.0170967 prot_G01597 [chloroplast] + 0.00340117 prot_G01624 [chloroplast] + 0.0118793 prot_G01641 [chloroplast] + 0.00884852 prot_G01678 [chloroplast] + 0.0266649 prot_G01705 [chloroplast] + 0.00342562 prot_P56779 [chloroplast] + 0.00150243 prot_P56781 [chloroplast] + 0.0025454 prot_P56782 [chloroplast] + 0.00239724 prot_P56790 [chloroplast] + 0.00163125 prot_P60129 [chloroplast] + 0.00139477 prot_P61839 [chloroplast] + 0.00161446 prot_P62095 [chloroplast] + 0.00152104 prot_P62100 [chloroplast] + 0.00138054 prot_P62109 [chloroplast] + 0.00172321 prot_P62113 [chloroplast] → O2, oxygen [chloroplast] + 4 H+, proton [thylakoidLumen] + 2 Plastoquinol-9 [chloroplast] | several | 1.10.3.9 | ATTaz_0_CG10050 and ATTaz_0_CG10250 and ATTaz_0_CG10360 and ATTaz_0_CG10560 and ATTaz_0_CG10570 and ATTaz_0_1G42060 and ATTaz_0_1G59500 and ATTaz_0_1G70150 and ATTaz_0_2G13910 and ATTaz_0_2G29660 and ATTaz_0_2G29860 and ATTaz_0_3G30370 and ATTaz_0_3G46400 and ATTaz_0_4G28460 and AtCg00070 and AtCg00080 and AtCg00220 and AtCg00300 and AtCg00550 and AtCg00560 and AtCg00570 and AtCg00580 and AtCg00690 and AtCg00700 | -
photosystem II | 2 H2O, water [chloroplast] + 4 H+, proton [chloroplast] + 4 Photon [chloroplast] + 2 Plastoquinone-9 [chloroplast] + 0.00847227 prot_G00279 [chloroplast] + 0.0043989 prot_G00287 [chloroplast] + 0.00585607 prot_G00307 [chloroplast] + 0.00411388 prot_G00566 [chloroplast] + 0.00354605 prot_G00567 [chloroplast] + 0.00863284 prot_G00585 [chloroplast] + 0.00334461 prot_G00915 [chloroplast] + 0.00721216 prot_G01119 [chloroplast] + 0.0106272 prot_G01304 [chloroplast] + 0.0118793 prot_G01643 [chloroplast] + 0.00340117 prot_G01676 [chloroplast] + 0.00884852 prot_G01678 [chloroplast] + 0.0266649 prot_G01705 [chloroplast] + 0.0170967 prot_G01706 [chloroplast] + 0.00342562 prot_P56779 [chloroplast] + 0.00150243 prot_P56781 [chloroplast] + 0.0025454 prot_P56782 [chloroplast] + 0.00239724 prot_P56790 [chloroplast] + 0.00163125 prot_P60129 [chloroplast] + 0.00139477 prot_P61839 [chloroplast] + 0.00161446 prot_P62095 [chloroplast] + 0.00152104 prot_P62100 [chloroplast] + 0.00138054 prot_P62109 [chloroplast] + 0.00172321 prot_P62113 [chloroplast] → O2, oxygen [chloroplast] + 4 H+, proton [thylakoidLumen] + 2 Plastoquinol-9 [chloroplast] | several | 1.10.3.9 | ATTaz_0_CG10250 and ATTaz_0_CG10360 and ATTaz_0_CG10860 and ATTaz_0_CG10990 and ATTaz_0_CG11200 and ATTaz_0_1G42060 and ATTaz_0_1G59500 and ATTaz_0_1G70150 and ATTaz_0_2G13910 and ATTaz_0_2G29660 and ATTaz_0_2G29860 and ATTaz_0_3G30370 and ATTaz_0_4G28460 and ATTaz_0_5G64940 and AtCg00070 and AtCg00080 and AtCg00220 and AtCg00300 and AtCg00550 and AtCg00560 and AtCg00570 and AtCg00580 and AtCg00690 and AtCg00700 | -
photosystem II | 2 H2O, water [chloroplast] + 4 H+, proton [chloroplast] + 4 Photon [chloroplast] + 2 Plastoquinone-9 [chloroplast] + 0.00847227 prot_G00279 [chloroplast] + 0.0043989 prot_G00287 [chloroplast] + 0.00585607 prot_G00307 [chloroplast] + 0.00411388 prot_G00566 [chloroplast] + 0.00354605 prot_G00567 [chloroplast] + 0.00863284 prot_G00585 [chloroplast] + 0.00334461 prot_G00915 [chloroplast] + 0.00721216 prot_G01119 [chloroplast] + 0.0106272 prot_G01304 [chloroplast] + 0.00340117 prot_G01583 [chloroplast] + 0.0170967 prot_G01589 [chloroplast] + 0.00884852 prot_G01678 [chloroplast] + 0.0118793 prot_G01703 [chloroplast] + 0.0266649 prot_G01705 [chloroplast] + 0.00342562 prot_P56779 [chloroplast] + 0.00150243 prot_P56781 [chloroplast] + 0.0025454 prot_P56782 [chloroplast] + 0.00239724 prot_P56790 [chloroplast] + 0.00163125 prot_P60129 [chloroplast] + 0.00139477 prot_P61839 [chloroplast] + 0.00161446 prot_P62095 [chloroplast] + 0.00152104 prot_P62100 [chloroplast] + 0.00138054 prot_P62109 [chloroplast] + 0.00172321 prot_P62113 [chloroplast] → O2, oxygen [chloroplast] + 4 H+, proton [thylakoidLumen] + 2 Plastoquinol-9 [chloroplast] | several | 1.10.3.9 | ATTaz_0_CG10110 and ATTaz_0_CG10250 and ATTaz_0_CG10360 and ATTaz_0_CG10700 and ATTaz_0_CG11080 and ATTaz_0_1G42060 and ATTaz_0_1G59500 and ATTaz_0_1G70150 and ATTaz_0_2G13910 and ATTaz_0_2G29660 and ATTaz_0_2G29860 and ATTaz_0_3G30370 and ATTaz_0_4G28460 and ATTaz_0_5G64940 and AtCg00070 and AtCg00080 and AtCg00220 and AtCg00300 and AtCg00550 and AtCg00560 and AtCg00570 and AtCg00580 and AtCg00690 and AtCg00700 | -
photosystem II | 2 H2O, water [chloroplast] + 4 H+, proton [chloroplast] + 4 Photon [chloroplast] + 2 Plastoquinone-9 [chloroplast] + 0.00847227 prot_G00279 [chloroplast] + 0.0043989 prot_G00287 [chloroplast] + 0.00585607 prot_G00307 [chloroplast] + 0.00411388 prot_G00566 [chloroplast] + 0.00354605 prot_G00567 [chloroplast] + 0.00863284 prot_G00585 [chloroplast] + 0.0105903 prot_G00714 [chloroplast] + 0.00334461 prot_G00915 [chloroplast] + 0.00747528 prot_G01159 [chloroplast] + 0.00340117 prot_G01583 [chloroplast] + 0.0118793 prot_G01643 [chloroplast] + 0.0266649 prot_G01705 [chloroplast] + 0.0170967 prot_G01706 [chloroplast] + 0.0114665 prot_G01724 [chloroplast] + 0.00342562 prot_P56779 [chloroplast] + 0.00150243 prot_P56781 [chloroplast] + 0.0025454 prot_P56782 [chloroplast] + 0.00239724 prot_P56790 [chloroplast] + 0.00163125 prot_P60129 [chloroplast] + 0.00139477 prot_P61839 [chloroplast] + 0.00161446 prot_P62095 [chloroplast] + 0.00152104 prot_P62100 [chloroplast] + 0.00138054 prot_P62109 [chloroplast] + 0.00172321 prot_P62113 [chloroplast] → O2, oxygen [chloroplast] + 4 H+, proton [thylakoidLumen] + 2 Plastoquinol-9 [chloroplast] | several | 1.10.3.9 | ATTaz_0_CG10310 and ATTaz_0_CG10360 and ATTaz_0_CG10990 and ATTaz_0_CG11080 and ATTaz_0_CG11200 and ATTaz_0_1G42060 and ATTaz_0_1G59500 and ATTaz_0_1G70150 and ATTaz_0_2G13910 and ATTaz_0_2G29660 and ATTaz_0_2G29860 and ATTaz_0_3G30370 and ATTaz_0_3G46400 and ATTaz_0_4G14310 and AtCg00070 and AtCg00080 and AtCg00220 and AtCg00300 and AtCg00550 and AtCg00560 and AtCg00570 and AtCg00580 and AtCg00690 and AtCg00700 | -
photosystem II | 2 H2O, water [chloroplast] + 4 H+, proton [chloroplast] + 4 Photon [chloroplast] + 2 Plastoquinone-9 [chloroplast] + 0.00847227 prot_G00279 [chloroplast] + 0.0043989 prot_G00287 [chloroplast] + 0.00585607 prot_G00307 [chloroplast] + 0.00411388 prot_G00566 [chloroplast] + 0.00354605 prot_G00567 [chloroplast] + 0.00863284 prot_G00585 [chloroplast] + 0.0105903 prot_G00714 [chloroplast] + 0.00334461 prot_G00915 [chloroplast] + 0.00747528 prot_G01159 [chloroplast] + 0.00340117 prot_G01583 [chloroplast] + 0.0118793 prot_G01643 [chloroplast] + 0.00884852 prot_G01678 [chloroplast] + 0.0266649 prot_G01705 [chloroplast] + 0.0170967 prot_G01706 [chloroplast] + 0.00342562 prot_P56779 [chloroplast] + 0.00150243 prot_P56781 [chloroplast] + 0.0025454 prot_P56782 [chloroplast] + 0.00239724 prot_P56790 [chloroplast] + 0.00163125 prot_P60129 [chloroplast] + 0.00139477 prot_P61839 [chloroplast] + 0.00161446 prot_P62095 [chloroplast] + 0.00152104 prot_P62100 [chloroplast] + 0.00138054 prot_P62109 [chloroplast] + 0.00172321 prot_P62113 [chloroplast] → O2, oxygen [chloroplast] + 4 H+, proton [thylakoidLumen] + 2 Plastoquinol-9 [chloroplast] | several | 1.10.3.9 | ATTaz_0_CG10250 and ATTaz_0_CG10360 and ATTaz_0_CG10990 and ATTaz_0_CG11080 and ATTaz_0_CG11200 and ATTaz_0_1G42060 and ATTaz_0_1G59500 and ATTaz_0_1G70150 and ATTaz_0_2G13910 and ATTaz_0_2G29660 and ATTaz_0_2G29860 and ATTaz_0_3G30370 and ATTaz_0_3G46400 and ATTaz_0_4G14310 and AtCg00070 and AtCg00080 and AtCg00220 and AtCg00300 and AtCg00550 and AtCg00560 and AtCg00570 and AtCg00580 and AtCg00690 and AtCg00700 | -
photosystem II | 2 H2O, water [chloroplast] + 4 H+, proton [chloroplast] + 4 Photon [chloroplast] + 2 Plastoquinone-9 [chloroplast] + 0.00847227 prot_G00279 [chloroplast] + 0.0043989 prot_G00287 [chloroplast] + 0.00585607 prot_G00307 [chloroplast] + 0.00411388 prot_G00566 [chloroplast] + 0.00354605 prot_G00567 [chloroplast] + 0.00863284 prot_G00585 [chloroplast] + 0.0105903 prot_G00714 [chloroplast] + 0.00334461 prot_G00915 [chloroplast] + 0.00747528 prot_G01159 [chloroplast] + 0.0118793 prot_G01643 [chloroplast] + 0.00340117 prot_G01683 [chloroplast] + 0.0266649 prot_G01705 [chloroplast] + 0.0170967 prot_G01706 [chloroplast] + 0.0114665 prot_G01724 [chloroplast] + 0.00342562 prot_P56779 [chloroplast] + 0.00150243 prot_P56781 [chloroplast] + 0.0025454 prot_P56782 [chloroplast] + 0.00239724 prot_P56790 [chloroplast] + 0.00163125 prot_P60129 [chloroplast] + 0.00139477 prot_P61839 [chloroplast] + 0.00161446 prot_P62095 [chloroplast] + 0.00152104 prot_P62100 [chloroplast] + 0.00138054 prot_P62109 [chloroplast] + 0.00172321 prot_P62113 [chloroplast] → O2, oxygen [chloroplast] + 4 H+, proton [thylakoidLumen] + 2 Plastoquinol-9 [chloroplast] | several | 1.10.3.9 | ATTaz_0_CG10310 and ATTaz_0_CG10360 and ATTaz_0_CG10990 and ATTaz_0_CG11000 and ATTaz_0_CG11200 and ATTaz_0_1G42060 and ATTaz_0_1G59500 and ATTaz_0_1G70150 and ATTaz_0_2G13910 and ATTaz_0_2G29660 and ATTaz_0_2G29860 and ATTaz_0_3G30370 and ATTaz_0_3G46400 and ATTaz_0_4G14310 and AtCg00070 and AtCg00080 and AtCg00220 and AtCg00300 and AtCg00550 and AtCg00560 and AtCg00570 and AtCg00580 and AtCg00690 and AtCg00700 | -
photosystem II | 2 H2O, water [chloroplast] + 4 H+, proton [chloroplast] + 4 Photon [chloroplast] + 2 Plastoquinone-9 [chloroplast] + 0.00847227 prot_G00279 [chloroplast] + 0.0043989 prot_G00287 [chloroplast] + 0.00585607 prot_G00307 [chloroplast] + 0.00411388 prot_G00566 [chloroplast] + 0.00354605 prot_G00567 [chloroplast] + 0.00863284 prot_G00585 [chloroplast] + 0.0105903 prot_G00714 [chloroplast] + 0.00334461 prot_G00915 [chloroplast] + 0.00747528 prot_G01159 [chloroplast] + 0.00340117 prot_G01583 [chloroplast] + 0.0170967 prot_G01604 [chloroplast] + 0.0118793 prot_G01643 [chloroplast] + 0.0266649 prot_G01705 [chloroplast] + 0.0114665 prot_G01724 [chloroplast] + 0.00342562 prot_P56779 [chloroplast] + 0.00150243 prot_P56781 [chloroplast] + 0.0025454 prot_P56782 [chloroplast] + 0.00239724 prot_P56790 [chloroplast] + 0.00163125 prot_P60129 [chloroplast] + 0.00139477 prot_P61839 [chloroplast] + 0.00161446 prot_P62095 [chloroplast] + 0.00152104 prot_P62100 [chloroplast] + 0.00138054 prot_P62109 [chloroplast] + 0.00172321 prot_P62113 [chloroplast] → O2, oxygen [chloroplast] + 4 H+, proton [thylakoidLumen] + 2 Plastoquinol-9 [chloroplast] | several | 1.10.3.9 | ATTaz_0_CG10310 and ATTaz_0_CG10360 and ATTaz_0_CG10850 and ATTaz_0_CG11080 and ATTaz_0_CG11200 and ATTaz_0_1G42060 and ATTaz_0_1G59500 and ATTaz_0_1G70150 and ATTaz_0_2G13910 and ATTaz_0_2G29660 and ATTaz_0_2G29860 and ATTaz_0_3G30370 and ATTaz_0_3G46400 and ATTaz_0_4G14310 and AtCg00070 and AtCg00080 and AtCg00220 and AtCg00300 and AtCg00550 and AtCg00560 and AtCg00570 and AtCg00580 and AtCg00690 and AtCg00700 | -
photosystem II | 2 H2O, water [chloroplast] + 4 H+, proton [chloroplast] + 4 Photon [chloroplast] + 2 Plastoquinone-9 [chloroplast] + 0.00847227 prot_G00279 [chloroplast] + 0.0043989 prot_G00287 [chloroplast] + 0.00585607 prot_G00307 [chloroplast] + 0.00411388 prot_G00566 [chloroplast] + 0.00354605 prot_G00567 [chloroplast] + 0.00863284 prot_G00585 [chloroplast] + 0.0105903 prot_G00714 [chloroplast] + 0.00334461 prot_G00915 [chloroplast] + 0.00747528 prot_G01159 [chloroplast] + 0.0118793 prot_G01643 [chloroplast] + 0.00884852 prot_G01678 [chloroplast] + 0.00340117 prot_G01683 [chloroplast] + 0.0266649 prot_G01705 [chloroplast] + 0.0170967 prot_G01706 [chloroplast] + 0.00342562 prot_P56779 [chloroplast] + 0.00150243 prot_P56781 [chloroplast] + 0.0025454 prot_P56782 [chloroplast] + 0.00239724 prot_P56790 [chloroplast] + 0.00163125 prot_P60129 [chloroplast] + 0.00139477 prot_P61839 [chloroplast] + 0.00161446 prot_P62095 [chloroplast] + 0.00152104 prot_P62100 [chloroplast] + 0.00138054 prot_P62109 [chloroplast] + 0.00172321 prot_P62113 [chloroplast] → O2, oxygen [chloroplast] + 4 H+, proton [thylakoidLumen] + 2 Plastoquinol-9 [chloroplast] | several | 1.10.3.9 | ATTaz_0_CG10250 and ATTaz_0_CG10360 and ATTaz_0_CG10990 and ATTaz_0_CG11000 and ATTaz_0_CG11200 and ATTaz_0_1G42060 and ATTaz_0_1G59500 and ATTaz_0_1G70150 and ATTaz_0_2G13910 and ATTaz_0_2G29660 and ATTaz_0_2G29860 and ATTaz_0_3G30370 and ATTaz_0_3G46400 and ATTaz_0_4G14310 and AtCg00070 and AtCg00080 and AtCg00220 and AtCg00300 and AtCg00550 and AtCg00560 and AtCg00570 and AtCg00580 and AtCg00690 and AtCg00700 | -